# Tryptophan metabolism - Rhodococcus sp. M8
KEGG pathway rhmm00380
Organism: Rhodococcus sp. M8 (Prokaryotes > Bacteria > Actinomycetota > Rhodococcus)
The steps and any description are KEGG's general ones. This genome's genes are matched to them by orthology.
Only part of this genome's gene assignments is listed here.
Class: Metabolism > Amino acid metabolism

[Reactions]
  3-Hydroxyanthranilate => Cinnavalininate. 2 3-Hydroxyanthranilate + 4 Oxygen <=> Cinnavalininate + 2 Superoxide + 2 Hydrogen peroxide + 2 H+ (R02670, EC 1.11.1.21, 1.11.1.6). Catalysed by catalase: ISO16_16960; catalase-peroxidase: katG (ISO16_17190).
  Indole-3-acetaldehyde => Indole-3-acetate. Indole-3-acetaldehyde + NAD+ + H2O <=> Indole-3-acetate + NADH + H+ (R02678, EC 1.2.1.3). Catalysed by aldehyde dehydrogenase (NAD+): ISO16_22955.
  3-Indoleacetonitrile => (Indol-3-yl)acetamide. (Indol-3-yl)acetamide <=> 3-Indoleacetonitrile + H2O (R04020, EC 4.2.1.84). Catalysed by nitrile hydratase subunit alpha: nthA (ISO16_21745), nthA (ISO16_27990); nitrile hydratase subunit beta: nthB (ISO16_21750), nthB (ISO16_27985).
  2-Oxoadipate => Glutaryl-CoA. 2-Oxoadipate + CoA + NAD+ <=> Glutaryl-CoA + CO2 + NADH + H+ (R01933, EC 1.2.1.-). Catalysed by dihydrolipoyl dehydrogenase: lpdA (ISO16_09600), lpdA (ISO16_12240).
  Crotonoyl-CoA => (S)-3-Hydroxybutanoyl-CoA. (S)-3-Hydroxybutanoyl-CoA <=> Crotonoyl-CoA + H2O (R03026, EC 4.2.1.17). Catalysed by enoyl-CoA hydratase: ISO16_27565.
  Acetoacetyl-CoA => Acetyl-CoA. 2 Acetyl-CoA <=> CoA + Acetoacetyl-CoA (R00238, EC 2.3.1.9). Catalysed by acetyl-CoA C-acetyltransferase: ISO16_14500, ISO16_21425, ISO16_21770, ISO16_22935.
  5-Hydroxyindoleacetaldehyde => 5-Hydroxyindoleacetate. 5-Hydroxyindoleacetaldehyde + NAD+ + H2O <=> 5-Hydroxyindoleacetate + H+ + NADH (R04903, EC 1.2.1.3). Catalysed by aldehyde dehydrogenase (NAD+): ISO16_22955.
